The Consensus Genome-Scale Metabolic Model of Yeast (hongzhonglu/digital_cell_course): Glycine, serine and threonine metabolism
Organism: Saccharomyces cerevisiae S288C
28 reactions and 22 genes.

reaction | equation | compartment | EC | gene rule | PMID
r_0215: aspartate kinase | ATP + L-aspartate -> 4-phospho-L-aspartate + ADP | cytoplasm | 2.7.2.4 | HOM3 | 9315655
r_0219: aspartate-semialdehyde dehydrogenase | 4-phospho-L-aspartate + H+ + NADPH -> L-aspartate 4-semialdehyde + NADP(+) + phosphate | cytoplasm | 1.2.1.11 | HOM2 | 2570346
r_0546: homoserine dehydrogenase (NADH) | H+ + L-aspartate 4-semialdehyde + NADH -> L-homoserine + NAD | cytoplasm | 1.1.1.3 | HOM6 | 8500624, 11341914
r_0548: homoserine kinase | ATP + L-homoserine -> ADP + H+ + O-phospho-L-homoserine | cytoplasm | 2.7.1.39 | THR1 | 8973190
r_1041: threonine synthase | H2O + O-phospho-L-homoserine -> L-threonine + phosphate | cytoplasm | 4.2.3.1 | THR4 | 8082795
r_0692: L-threonine deaminase | L-threonine -> 2-oxobutanoate + ammonium | cytoplasm | 4.3.1.17, 4.3.1.19 | CHA1 | 1628804
r_1040: threonine aldolase | L-threonine -> acetaldehyde + L-glycine | cytoplasm | 4.1.2.48 | GLY1 | 9151955
r_0502: glycine hydroxymethyltransferase | L-serine + THF <-> 5,10-methylenetetrahydrofolate + H2O + L-glycine | cytoplasm | 2.1.2.1 | SHM2 | 8852837
r_0547: homoserine dehydrogenase (NADP) | H+ + L-aspartate 4-semialdehyde + NADPH -> L-homoserine + NADP(+) | cytoplasm | 1.1.1.3 | HOM6 | 8500624
r_0676: L-allo-threonine dehydrogenase | L-allothreonine + NADP(+) <-> H+ + L-2-amino-3-oxobutanoate + NADPH | cytoplasm | 1.1.1.381 | ORA1 | 12535615
r_0500: glycine C-acetyltransferase | CoA + L-2-amino-3-oxobutanoate -> acetyl-CoA + L-glycine | cytoplasm | - | - | 3086094
r_1872: L-2-amino-3-oxobutanoate decarboxylation (spontaneous) | H+ + L-2-amino-3-oxobutanoate -> aminoacetone + CO2 | cytoplasm | - | - | -
r_0200: Aminoacetone:oxygen oxidoreductase(deaminating)(flavin-containing) | aminoacetone + H2O + oxygen -> ammonium + hydrogen peroxide + methylglyoxal | cytoplasm | - | - | 3086094
r_0690: L-serine dehydrogenase | L-serine + NADP(+) -> H+ + L-alpha-formylglycine + NADPH | cytoplasm | 1.1.1.381 | ORA1 | 12535615
r_0503: glycine hydroxymethyltransferase | L-serine + THF <-> 5,10-methylenetetrahydrofolate + H2O + L-glycine | mitochondrion | 2.1.2.1 | SHM1 | 22672422, 8852837
r_0501: glycine cleavage system | L-glycine + NAD + THF -> 5,10-methylenetetrahydrofolate + ammonium + CO2 + NADH | mitochondrion | 1.4.4.2, 1.8.1.4, 2.1.2.10 | GCV3 and GCV1 and LPD1 and GCV2 | -
r_0509: glycine-cleavage system (lipoamide) | S(8)-aminomethyldihydrolipoamide + THF -> 5,10-methylenetetrahydrofolate + ammonium + dihydrolipoamide | mitochondrion | 1.4.4.2, 1.8.1.4, 2.1.2.10 | GCV3 and GCV1 and LPD1 and GCV2 | -
r_0505: glycine-cleavage complex (lipoamide) | dihydrolipoamide + NAD -> H+ + lipoamide + NADH | mitochondrion | 1.2.4.2, 1.4.4.2, 1.8.1.4, 2.1.2.10, 2.3.1.61 | (GCV3 and GCV1 and LPD1 and GCV2) or (KGD2 and LPD1 and KGD1) | -
r_0675: L-allo-threonine aldolase | L-allothreonine -> acetaldehyde + L-glycine | cytoplasm | 4.1.2.48 | GLY1 | 9151955
r_0693: L-threonine deaminase | L-threonine -> 2-oxobutanoate + ammonium | mitochondrion | 4.3.1.19 | ILV1 | 3289762
r_0891: phosphoglycerate dehydrogenase | 3-phosphonato-D-glycerate(3-) + NAD -> 3-phospho-hydroxypyruvate + H+ + NADH | cytoplasm | 1.1.1.399, 1.1.1.95 | SER3 or SER33 | 12525494
r_0918: phosphoserine transaminase | 3-phospho-hydroxypyruvate + L-glutamate -> 2-oxoglutarate + 3-phospho-serine | cytoplasm | 2.6.1.52 | SER1 | 8017107
r_4570: phosphoglycerate dehydrogenase | NAD + 2-hydroxyglutarate <-> 2-oxoglutarate + H+ + NADH | cytoplasm | 1.1.1.95 | SER33 or SER3 | -
r_0917: phosphoserine phosphatase (L-serine) | 3-phospho-serine + H2O -> L-serine + phosphate | cytoplasm | 3.1.3.3 | SER2 | 1326413
r_0309: cystathionine beta-synthase | L-homocysteine + L-serine -> H2O + L-cystathionine | cytoplasm | 4.2.1.22 | CYS4 | 10766767
r_0689: L-serine deaminase | L-serine -> ammonium + pyruvate | cytoplasm | 4.3.1.17, 4.3.1.19 | CHA1 | 2194168
r_4344: acid phosphatase / phosphotransferase | H2O + O-phospho-L-threonine -> L-threonine + phosphate | cytoplasm | 3.1.3.- | - | -
r_4407: D-O-Phosphoserine phosphohydrolase | H2O + O-phosphonatooxy-D-serine(2-) <-> phosphate + D-Serine | cytoplasm | 3.1.3.3 | - | -

Genes: HOM3, HOM2, CYS4, GCV3, GCV1, LPD1, GCV2, SHM2, SHM1, KGD2, KGD1, HOM6, THR1, GLY1, ORA1, CHA1, ILV1, SER3, SER33, SER2, SER1, THR4